SRR9220042.asm1 (Gibbons-Lab/2021_microbiome_course_data): Membrane Lipid Metabolism
Organism: an organism or community that the file does not name
57 reactions and 23 genes.
The model file names no subsystems; reactions are grouped by the subsystem or pathway that their identifiers have in BiGG, VMH, KEGG or MetaCyc, so a group may be only a fragment of its pathway.

- Flavin adenine dinucleotide oxidized + Stearoyl-CoA (n-C18:0CoA) <-> Flavin adenine dinucleotide reduced + Trans-Octadec-2-enoyl-CoA in the cytosol. Acyl-CoA dehydrogenase (octadecanoyl-CoA), encoded by k141_106_80 or k141_189_33.
- Octadecenoyl-CoA (n-C18:1CoA) <-> Trans-Octadec-2-enoyl-CoA in the cytosol. 3-cis-2-trans-enoyl-CoA isomerase (EC 5.3.3.8), encoded by k141_129_91 or k141_178_10 or k141_189_30 or k141_25_6.
- (S)-3-Hydroxyoctadecanoyl-CoA <-> H2O + Trans-Octadec-2-enoyl-CoA in the cytosol. 3-hydroxyacyl-CoA dehydratase (3-hydroxyoctadecanoyl-CoA) (EC 4.2.1.134, 4.2.1.17), encoded by k141_129_91 or k141_178_10 or k141_189_30 or k141_25_6 or k141_61_69.
- Tetradecenoyl-CoA (n-C14:1CoA) <-> Trans-Tetradec-2-enoyl-CoA in the cytosol. 3-cis-2-trans-enoyl-CoA isomerase (EC 5.3.3.8), encoded by k141_129_91 or k141_178_10 or k141_189_30 or k141_25_6.
- Flavin adenine dinucleotide oxidized + Tetradecanoyl-CoA (n-C14:0CoA) <-> Flavin adenine dinucleotide reduced + Trans-Tetradec-2-enoyl-CoA in the cytosol. Acyl-CoA dehydrogenase (tetradecanoyl-CoA) (EC 1.3.3.6, 1.3.8.7, 1.3.8.8, 1.3.8.9, 1.3.99.-, 1.3.99.3), encoded by k141_106_80 or k141_189_33.
- (S)-3-Hydroxytetradecanoyl-CoA <-> H2O + Trans-Tetradec-2-enoyl-CoA in the cytosol. 3-hydroxyacyl-CoA dehydratase (3-hydroxytetradecanoyl-CoA) (EC 4.2.1.17, 4.2.1.74), encoded by k141_129_91 or k141_178_10 or k141_189_30 or k141_25_6 or k141_51_5 or k141_61_69.
- Hexadecenoyl-CoA (n-C16:1CoA) <-> Trans-Hexadec-2-enoyl-CoA in the cytosol. 3-cis-2-trans-enoyl-CoA isomerase (EC 5.3.3.8), encoded by k141_129_91 or k141_178_10 or k141_189_30 or k141_25_6.
- Flavin adenine dinucleotide oxidized + Palmitoyl-CoA (n-C16:0CoA) <-> Flavin adenine dinucleotide reduced + Trans-Hexadec-2-enoyl-CoA in the cytosol. Acyl-CoA dehydrogenase (hexadecanoyl-CoA) (EC 1.3.3.6, 1.3.8.7, 1.3.8.8, 1.3.8.9, 1.3.99.-, 1.3.99.3), encoded by k141_106_80 or k141_189_33.
- (S)-3-Hydroxyhexadecanoyl-CoA <-> H2O + Trans-Hexadec-2-enoyl-CoA in the cytosol. 3-hydroxyacyl-CoA dehydratase (3-hydroxyhexadecanoyl-CoA) (EC 4.2.1.17, 4.2.1.74), encoded by k141_129_91 or k141_178_10 or k141_189_30 or k141_25_6 or k141_51_5 or k141_61_69.
- 3-Oxododecanoyl-CoA + Coenzyme A -> Acetyl-CoA + Decanoyl-CoA (n-C10:0CoA) in the cytosol. 3-ketoacyl-CoA thiolase, encoded by k141_129_90 or k141_136_34 or k141_61_70.
- 2 Acetyl-CoA <-> Acetoacetyl-CoA + Coenzyme A in the cytosol. Acetyl-CoA C-acetyltransferase (EC 2.3.1.9), encoded by k141_129_90 or k141_136_34 or k141_304_29 or k141_61_70.
- Acetoacetyl-CoA + H+ + Nicotinamide adenine dinucleotide - reduced <-> (S)-3-Hydroxybutanoyl-CoA + Nicotinamide adenine dinucleotide in the cytosol. 3-hydroxyacyl-CoA dehydrogenase (acetoacetyl-CoA) (EC 1.1.1.35), encoded by k141_129_91 or k141_61_69 or k141_87_1.
- (S)-3-Hydroxybutanoyl-CoA <-> Crotonoyl-CoA + H2O in the cytosol. 3-hydroxyacyl-CoA dehydratase (3-hydroxybutanoyl-CoA) (EC 4.2.1.150, 4.2.1.17, 4.2.1.55), encoded by k141_129_91 or k141_178_10 or k141_189_30 or k141_25_6 or k141_61_69.
- Crotonoyl-CoA + Flavin adenine dinucleotide reduced -> Butanoyl-CoA + Flavin adenine dinucleotide oxidized in the cytosol. Acyl-CoA dehydrogenase (butanoyl-CoA), encoded by k141_194_3 or k141_78_1.
- Acetyl-CoA + Butanoyl-CoA <-> 3-Oxohexanoyl-CoA + Coenzyme A in the cytosol. Acetyl-CoA C-acyltransferase (butanoyl-CoA) (r) (EC 2.3.1.16, 2.3.1.9), encoded by k141_129_90 or k141_136_34 or k141_304_29 or k141_61_70.
- 3-Oxohexanoyl-CoA + Coenzyme A -> Acetyl-CoA + Butanoyl-CoA in the cytosol. 3-ketoacyl-CoA thiolase, encoded by k141_129_90 or k141_136_34 or k141_61_70.
- Acetyl-CoA + Hexanoyl-CoA (n-C6:0CoA) <-> 3-Oxooctanoyl-CoA + Coenzyme A in the cytosol. Acetyl-CoA C-acyltransferase (hexanoyl-CoA) (r) (EC 2.3.1.9), encoded by k141_129_90 or k141_136_34 or k141_304_29 or k141_61_70.
- 3-Oxooctanoyl-CoA + Coenzyme A -> Acetyl-CoA + Hexanoyl-CoA (n-C6:0CoA) in the cytosol. 3-ketoacyl-CoA thiolase, encoded by k141_129_90 or k141_136_34 or k141_61_70.
- Acetyl-CoA + Octanoyl-CoA (n-C8:0CoA) <-> 3-Oxodecanoyl-CoA + Coenzyme A in the cytosol. Acetyl-CoA C-acyltransferase (octanoyl-CoA) (r) (EC 2.3.1.16, 2.3.1.9), encoded by k141_129_90 or k141_136_34 or k141_304_29 or k141_61_70.
- 3-Oxodecanoyl-CoA + Coenzyme A -> Acetyl-CoA + Octanoyl-CoA (n-C8:0CoA) in the cytosol. 3-ketoacyl-CoA thiolase, encoded by k141_129_90 or k141_136_34 or k141_61_70.
- Acetyl-CoA + Decanoyl-CoA (n-C10:0CoA) <-> 3-Oxododecanoyl-CoA + Coenzyme A in the cytosol. Acetyl-CoA C-acyltransferase (decanoyl-CoA) (r) (EC 2.3.1.9), encoded by k141_129_90 or k141_136_34 or k141_304_29 or k141_61_70.
- 3-Oxododecanoyl-CoA + H+ + Nicotinamide adenine dinucleotide - reduced <-> (S)-3-Hydroxydodecanoyl-CoA + Nicotinamide adenine dinucleotide in the cytosol. 3-hydroxyacyl-CoA dehydrogenase (3-oxododecanoyl-CoA) (EC 1.1.1.211, 1.1.1.35), encoded by k141_129_91 or k141_61_69.
- (S)-3-Hydroxydodecanoyl-CoA <-> Trans-Dodec-2-enoyl-CoA + H2O in the cytosol. 3-hydroxyacyl-CoA dehydratase (3-hydroxydodecanoyl-CoA) (EC 4.2.1.17, 4.2.1.74), encoded by k141_129_91 or k141_178_10 or k141_189_30 or k141_25_6 or k141_61_69.
- Dodecanoyl-CoA (n-C12:0CoA) + Flavin adenine dinucleotide oxidized <-> Trans-Dodec-2-enoyl-CoA + Flavin adenine dinucleotide reduced in the cytosol. Acyl-CoA dehydrogenase (dodecanoyl-CoA) (EC 1.3.3.6, 1.3.8.7, 1.3.8.8, 1.3.99.-, 1.3.99.3), encoded by k141_106_80 or k141_189_33.
- (S)-3-Hydroxydodecanoyl-CoA + Nicotinamide adenine dinucleotide -> 3-Oxododecanoyl-CoA + H+ + Nicotinamide adenine dinucleotide - reduced in the cytosol. 3-hydroxyacyl-CoA dehydrogenase (3-oxododecanoyl-CoA) (EC 1.1.1.211, 1.1.1.35), encoded by k141_129_91 or k141_61_69.
- Acetyl-CoA + Dodecanoyl-CoA (n-C12:0CoA) <-> 3-Oxotetradecanoyl-CoA + Coenzyme A in the cytosol. Acetyl-CoA C-acyltransferase (dodecanoyl-CoA) (r) (EC 2.3.1.16, 2.3.1.9), encoded by k141_129_90 or k141_136_34 or k141_304_29 or k141_61_70.
- 3-Oxotetradecanoyl-CoA + Coenzyme A -> Acetyl-CoA + Dodecanoyl-CoA (n-C12:0CoA) in the cytosol. 3-ketoacyl-CoA thiolase, encoded by k141_129_90 or k141_136_34 or k141_61_70.
- Acetyl-CoA + Tetradecanoyl-CoA (n-C14:0CoA) <-> 3-Oxohexadecanoyl-CoA + Coenzyme A in the cytosol. Acetyl-CoA C-acyltransferase (tetradecanoyl-CoA) (r) (EC 2.3.1.155, 2.3.1.16, 2.3.1.9), encoded by k141_129_90 or k141_136_34 or k141_304_29 or k141_61_70.
- 3-Oxohexadecanoyl-CoA + Coenzyme A -> Acetyl-CoA + Tetradecanoyl-CoA (n-C14:0CoA) in the cytosol. 3-ketoacyl-CoA thiolase, encoded by k141_129_90 or k141_136_34 or k141_61_70.
- 3-Oxooctadecanoyl-CoA + Coenzyme A <-> Acetyl-CoA + Palmitoyl-CoA (n-C16:0CoA) in the cytosol. Acetyl-CoA acyltransferase (hexadecanoyl-CoA), (r), encoded by k141_129_90 or k141_136_34 or k141_304_29 or k141_61_70.
- Acetyl-CoA + ATP + Bicarbonate -> ADP + H+ + Malonyl CoA + Phosphate in the cytosol. Acetyl-CoA carboxylase (EC 6.4.1.2), encoded by k141_150_19 or k141_150_20 or k141_31_50 or k141_61_42 or (k141_150_19 and k141_150_20) or (k141_150_19 and k141_31_50) or (k141_150_19 and k141_61_42) or (k141_150_19 and k141_150_20 and k141_31_50 and k141_61_42).
- Acyl carrier protein + Malonyl CoA <-> Coenzyme A + Malonyl-[acyl-carrier protein] in the cytosol. Malonyl-CoA-ACP transacylase (EC 2.3.1.-, 2.3.1.0, 2.3.1.39, 2.3.1.85, 2.3.1.86), encoded by k141_234_52 or k141_9_22 or (k141_234_50 and k141_234_52).
- Acetyl-CoA + Oxalate <-> Acetate + Oxalyl-CoA in the cytosol. Acetyl-CoA:oxalate CoA-transferase, encoded by k141_68_5.
- Acetyl-CoA + Propanoyl-CoA <-> 3-Ocopentanoyl-CoA + Coenzyme A in the cytosol. Acetyl-CoA C-acyltransferase (3-oxovaleryl-CoA), encoded by k141_129_90 or k141_136_34 or k141_304_29.
- 3-Ocopentanoyl-CoA + H+ + Nicotinamide adenine dinucleotide - reduced <-> 3-Hydroxypentoyl-CoA + Nicotinamide adenine dinucleotide in the cytosol. 3-hydroxyacyl-CoA dehydrogenase (3-hydroxyacyl-CoA dehydrogenase (3-oxovaleryl-CoA)), encoded by k141_129_91.
- 3-Hydroxypentoyl-CoA <-> H2O + Pent-2-enoyl-CoA in the cytosol. 3-hydroxyacyl-CoA dehydratase (3-hydroxypentanoyl-CoA), encoded by k141_129_91 or k141_178_10 or k141_189_30 or k141_25_6.
- 3-Oxohexadecanoyl-CoA + H+ + Nicotinamide adenine dinucleotide - reduced <-> (S)-3-Hydroxyhexadecanoyl-CoA + Nicotinamide adenine dinucleotide in the cytosol. 3-hydroxyacyl-CoA dehydrogenase (3-oxohexadecanoyl-CoA) (EC 1.1.1.211, 1.1.1.35), encoded by k141_129_91 or k141_61_69.
- (S)-3-Hydroxyhexadecanoyl-CoA + Nicotinamide adenine dinucleotide -> 3-Oxohexadecanoyl-CoA + H+ + Nicotinamide adenine dinucleotide - reduced in the cytosol. 3-hydroxyacyl-CoA dehydrogenase (3-oxohexadecanoyl-CoA) (EC 1.1.1.211, 1.1.1.35), encoded by k141_129_91 or k141_61_69.
- 3-Oxotetradecanoyl-CoA + H+ + Nicotinamide adenine dinucleotide - reduced <-> (S)-3-Hydroxytetradecanoyl-CoA + Nicotinamide adenine dinucleotide in the cytosol. 3-hydroxyacyl-CoA dehydrogenase (3-oxotetradecanoyl-CoA) (EC 1.1.1.211, 1.1.1.35), encoded by k141_129_91 or k141_61_69.
- (S)-3-Hydroxytetradecanoyl-CoA + Nicotinamide adenine dinucleotide -> 3-Oxotetradecanoyl-CoA + H+ + Nicotinamide adenine dinucleotide - reduced in the cytosol. 3-hydroxyacyl-CoA dehydrogenase (3-oxotetradecanoyl-CoA) (EC 1.1.1.211, 1.1.1.35), encoded by k141_129_91 or k141_61_69.
- Flavin adenine dinucleotide oxidized + Octanoyl-CoA (n-C8:0CoA) <-> Flavin adenine dinucleotide reduced + Trans-Oct-2-enoyl-CoA in the cytosol. Acyl-CoA dehydrogenase (octanoyl-CoA) (EC 1.3.3.6, 1.3.8.7, 1.3.8.8, 1.3.99.-, 1.3.99.3), encoded by k141_106_80 or k141_189_33.
- (S)-3-Hydroxyoctanoyl-CoA <-> H2O + Trans-Oct-2-enoyl-CoA in the cytosol. 3-hydroxyacyl-CoA dehydratase (3-hydroxyoctanoyl-CoA) (EC 4.2.1.17, 4.2.1.74), encoded by k141_129_91 or k141_178_10 or k141_189_30 or k141_25_6 or k141_51_5 or k141_61_69.
- 3-Oxodecanoyl-CoA + H+ + Nicotinamide adenine dinucleotide - reduced <-> (S)-3-Hydroxydecanoyl-CoA + Nicotinamide adenine dinucleotide in the cytosol. 3-hydroxyacyl-CoA dehydrogenase (3-oxodecanoyl-CoA) (EC 1.1.1.211, 1.1.1.35), encoded by k141_129_91 or k141_61_69.
- (S)-3-Hydroxydecanoyl-CoA <-> Trans-Dec-2-enoyl-CoA + H2O in the cytosol. 3-hydroxyacyl-CoA dehydratase (3-hydroxydecanoyl-CoA) (EC 4.2.1.17, 4.2.1.74), encoded by k141_129_91 or k141_178_10 or k141_189_30 or k141_25_6 or k141_51_5 or k141_61_69.
- Decanoyl-CoA (n-C10:0CoA) + Flavin adenine dinucleotide oxidized <-> Trans-Dec-2-enoyl-CoA + Flavin adenine dinucleotide reduced in the cytosol. Acyl-CoA dehydrogenase (decanoyl-CoA) (EC 1.3.99.3), encoded by k141_106_80 or k141_189_33.
- (S)-3-Hydroxydecanoyl-CoA + Nicotinamide adenine dinucleotide -> 3-Oxodecanoyl-CoA + H+ + Nicotinamide adenine dinucleotide - reduced in the cytosol. 3-hydroxyacyl-CoA dehydrogenase (3-oxodecanoyl-CoA) (EC 1.1.1.211, 1.1.1.35), encoded by k141_129_91 or k141_61_69.
- Flavin adenine dinucleotide oxidized + Hexanoyl-CoA (n-C6:0CoA) <-> Flavin adenine dinucleotide reduced + Trans-Hex-2-enoyl-CoA in the cytosol. Acyl-CoA dehydrogenase (hexanoyl-CoA) (EC 1.3.99.3), encoded by k141_106_80 or k141_189_33.
- (S)-3-Hydroxyhexanoyl-CoA <-> H2O + Trans-Hex-2-enoyl-CoA in the cytosol. 3-hydroxyacyl-CoA dehydratase (3-hydroxyhexanoyl-CoA) (EC 4.2.1.17, 4.2.1.74), encoded by k141_129_91 or k141_178_10 or k141_189_30 or k141_25_6 or k141_51_5 or k141_61_69.
- 3-Oxooctanoyl-CoA + H+ + Nicotinamide adenine dinucleotide - reduced <-> (S)-3-Hydroxyoctanoyl-CoA + Nicotinamide adenine dinucleotide in the cytosol. 3-hydroxyacyl-CoA dehydrogenase (3-oxooctanoyl-CoA) (EC 1.1.1.211, 1.1.1.35), encoded by k141_129_91 or k141_61_69.
- (S)-3-Hydroxyoctanoyl-CoA + Nicotinamide adenine dinucleotide -> 3-Oxooctanoyl-CoA + H+ + Nicotinamide adenine dinucleotide - reduced in the cytosol. 3-hydroxyacyl-CoA dehydrogenase (3-oxooctanoyl-CoA) (EC 1.1.1.211, 1.1.1.35), encoded by k141_129_91 or k141_61_69.
- Butanoyl-CoA + Flavin adenine dinucleotide oxidized -> Crotonoyl-CoA + Flavin adenine dinucleotide reduced in the cytosol. Acyl-CoA dehydrogenase (butanoyl-CoA) (EC 1.3.3.6, 1.3.8.1, 1.3.8.7, 1.3.99.-, 1.3.99.3), encoded by k141_106_80 or k141_189_33.
- 3-Oxohexanoyl-CoA + H+ + Nicotinamide adenine dinucleotide - reduced <-> (S)-3-Hydroxyhexanoyl-CoA + Nicotinamide adenine dinucleotide in the cytosol. 3-hydroxyacyl-CoA dehydrogenase (3-oxohexanoyl-CoA) (EC 1.1.1.211, 1.1.1.35), encoded by k141_129_91 or k141_61_69.
- (S)-3-Hydroxyhexanoyl-CoA + Nicotinamide adenine dinucleotide -> 3-Oxohexanoyl-CoA + H+ + Nicotinamide adenine dinucleotide - reduced in the cytosol. 3-hydroxyacyl-CoA dehydrogenase (3-oxohexanoyl-CoA) (EC 1.1.1.211, 1.1.1.35), encoded by k141_129_91 or k141_61_69.
- (S)-3-Hydroxybutanoyl-CoA + Nicotinamide adenine dinucleotide -> Acetoacetyl-CoA + H+ + Nicotinamide adenine dinucleotide - reduced in the cytosol. 3-hydroxyacyl-CoA dehydrogenase (acetoacetyl-CoA) (EC 1.1.1.35), encoded by k141_129_91 or k141_61_69.
- Acetoacetyl-CoA + Coenzyme A -> 2 Acetyl-CoA in the cytosol. 3-ketoacyl-CoA thiolase (EC 2.3.1.9), encoded by k141_129_90 or k141_136_34 or k141_61_70.
- 3-Oxooctadecanoyl-CoA + H+ + Nicotinamide adenine dinucleotide - reduced <-> (S)-3-Hydroxyoctadecanoyl-CoA + Nicotinamide adenine dinucleotide in the cytosol. 3-hydroxyacyl-CoA dehydrogenase (3-oxooctadecanoyl-CoA), peroxisomal (EC 1.1.1.35), encoded by k141_129_91 or k141_61_69.
- (S)-3-Hydroxyoctadecanoyl-CoA + Nicotinamide adenine dinucleotide -> 3-Oxooctadecanoyl-CoA + H+ + Nicotinamide adenine dinucleotide - reduced in the cytosol. 3-hydroxyacyl-CoA dehydrogenase (3-oxooctadecanoyl-CoA) (EC 1.1.1.35), encoded by k141_129_91 or k141_189_30 or k141_61_69.